guanosine nucleotides degradation II in an organism or community that the file does not name
Subsystem of C_symbiosum (DriesClose/Validation-PaRMMoSaHN), a genome-scale metabolic model of an organism or community that the file does not name. It holds 28 reactions and 7 genes.

reaction | equation | compartment | EC | gene rule | PMID
rxn00132_c0: Adenosine 5'-monophosphate phosphohydrolase | H2O + AMP -> Phosphate + Adenosine | cytosol | 3.1.3.5 | NOEMGP_10495 or NOEMGP_15690 | -
rxn00927_c0: Adenosine ribohydrolase | H2O + Adenosine -> Adenine + D-Ribose | cytosol | 3.2.2.1 | NOEMGP_18195 or NOEMGP_19175 | -
rxn01545_c0: Xanthosine ribohydrolase | H2O + Xanthosine <-> D-Ribose + XAN | cytosol | 3.2.2.1 | NOEMGP_18195 or NOEMGP_19175 | -
rxn01683_c0: N-D-ribosylpurine ribohydrolase | H2O + Nebularine <-> D-Ribose + Purine | cytosol | 3.2.2.1 | NOEMGP_18195 or NOEMGP_19175 | -
rxn15319_c0: N-D-ribosylpurine ribohydrolase | H2O + Nebularine <-> Purine + beta-D-Ribofuranose | cytosol | 3.2.2.1 | NOEMGP_18195 or NOEMGP_19175 | -
rxn15162_c0: Adenosine ribohydrolase | H2O + Adenosine <-> Adenine + beta-D-Ribofuranose | cytosol | 3.2.2.1 | NOEMGP_18195 or NOEMGP_19175 | -
rxn15229_c0: Guanosine ribohydrolase | H2O + Guanosine <-> Guanine + beta-D-Ribofuranose | cytosol | 3.2.2.1 | NOEMGP_18195 or NOEMGP_19175 | -
rxn15248_c0: Inosine ribohydrolase | H2O + Inosine <-> HYXN + beta-D-Ribofuranose | cytosol | 3.2.2.1 | NOEMGP_18195 or NOEMGP_19175 | -
rxn01297_c0: hypoxanthine:NAD+ oxidoreductase | H2O + NAD + HYXN <-> H+ + NADH + XAN | cytosol | 1.17.1.4 | NOEMGP_00290 or NOEMGP_00735 or NOEMGP_00745 | -
rxn15307_c0: Xanthosine ribohydrolase | H2O + Xanthosine <-> XAN + beta-D-Ribofuranose | cytosol | 3.2.2.1 | NOEMGP_18195 or NOEMGP_19175 | -
rxn00363_c0: Cytidine-5'-monophosphate phosphohydrolase | H2O + CMP -> Phosphate + Cytidine | cytosol | 3.1.3.5 | NOEMGP_10495 or NOEMGP_15690 | -
rxn00708_c0: Uridine 5'-monophosphate phosphohydrolase | H2O + UMP -> Phosphate + Uridine | cytosol | 3.1.3.5 | NOEMGP_10495 or NOEMGP_15690 | -
rxn00831_c0: Inosine 5'-monophosphate phosphohydrolase | H2O + IMP -> Phosphate + Inosine | cytosol | 3.1.3.5 | NOEMGP_10495 or NOEMGP_15690 | -
rxn01299_c0: Inosine ribohydrolase | H2O + Inosine -> D-Ribose + HYXN | cytosol | 3.2.2.1 | NOEMGP_18195 or NOEMGP_19175 | -
rxn00913_c0: Guanosine 5'-monophosphate phosphohydrolase | H2O + GMP -> Phosphate + Guanosine | cytosol | 3.1.3.5 | NOEMGP_10495 or NOEMGP_15690 | -
rxn01226_c0: Guanosine ribohydrolase | H2O + Guanosine -> D-Ribose + Guanine | cytosol | 3.2.2.1 | NOEMGP_18195 or NOEMGP_19175 | -
rxn01145_c0: Thymidylate 5'-phosphohydrolase | H2O + dTMP -> Phosphate + Thymidine | cytosol | 3.1.3.5 | NOEMGP_10495 or NOEMGP_15690 | -
rxn01218_c0: 2'-Deoxycytidine 5'-monophosphate phosphohydrolase | H2O + dCMP -> Phosphate + Deoxycytidine | cytosol | 3.1.3.5 | NOEMGP_10495 or NOEMGP_15690 | -
rxn01445_c0: 2'-Deoxyguanosine 5'-monophosphate phosphohydrolase | H2O + dGMP -> Phosphate + Deoxyguanosine | cytosol | 3.1.3.5 | NOEMGP_10495 or NOEMGP_15690 | -
rxn01507_c0: 2'-Deoxyadenosine 5'-monophosphate phosphohydrolase | H2O + dAMP -> Phosphate + Deoxyadenosine | cytosol | 3.1.3.5 | NOEMGP_10495 or NOEMGP_15690 | -
rxn01521_c0: 2'-Deoxyuridine 5'-monophosphate phosphohydrolase | H2O + dUMP -> Phosphate + Deoxyuridine | cytosol | 3.1.3.5 | NOEMGP_10495 or NOEMGP_15690 | -
rxn01670_c0: Nicotinamide ribonucleotide phosphohydrolase | H2O + Nicotinamide ribonucleotide -> Phosphate + N-Ribosylnicotinamide | cytosol | 3.1.3.5 | NOEMGP_10495 or NOEMGP_15690 | -
rxn00942_c0: N-Ribosylnicotinamide ribohydrolase | H2O + N-Ribosylnicotinamide -> H+ + D-Ribose + Nicotinamide | cytosol | 3.2.2.1 | NOEMGP_18195 or NOEMGP_19175 | -
rxn15165_c0: N-ribosylnicotinamide ribohydrolase | H2O + N-Ribosylnicotinamide -> H+ + Nicotinamide + beta-D-Ribofuranose | cytosol | 3.2.2.1 | NOEMGP_18195 or NOEMGP_19175 | -
rxn01961_c0: Xanthosine 5'-phosphate phosphohydrolase | H2O + XMP -> Phosphate + Xanthosine | cytosol | 3.1.3.5 | NOEMGP_10495 or NOEMGP_15690 | -
rxn02400_c0: Nicotinate D-ribonucleotide phosphohydrolase | H2O + Nicotinate ribonucleotide -> Phosphate + Nicotinate D-ribonucleoside | cytosol | 3.1.3.5 | NOEMGP_10495 or NOEMGP_15690 | -
rxn05050_c0: 5'-ribonucleotide phosphohydrolase | H2O + 5'-Ribonucleotide -> Phosphate + H+ + Ribonucleoside | cytosol | 3.1.3.5 | NOEMGP_10495 or NOEMGP_15690 | -
rxn09010_c0: 5'-nucleotidase (dIMP) | H2O + dIMP -> Phosphate + Deoxyinosine | cytosol | 3.1.3.5 | NOEMGP_10495 or NOEMGP_15690 | -

Genes: NOEMGP_10495, NOEMGP_15690, NOEMGP_18195, NOEMGP_19175, NOEMGP_00290, NOEMGP_00735, NOEMGP_00745